A KEGG organism pathway
Organism: Rhizobium sp. ACO-34A (Prokaryotes > Bacteria > Alphaproteobacteria > Rhizobium)
The steps and any description are KEGG's general ones. This genome's genes are matched to them by orthology.
Only part of this genome's gene assignments is listed here.

Reaction sequence 1 (genes listed for only part of it):
1. Acetyl-CoA + Oxaloacetate <=> Citrate. Reaction R00351.
2. Citrate <=> cis-Aconitate. Citrate <=> cis-Aconitate + H2O (R01325, EC 4.2.1.3). Catalysed by aconitate hydratase 2 / 2-methylisocitrate dehydratase: ACO34A_23180.
3. cis-Aconitate <=> Isocitrate. Isocitrate <=> cis-Aconitate + H2O (R01900, EC 4.2.1.3). Catalysed by aconitate hydratase 2 / 2-methylisocitrate dehydratase: ACO34A_23180.
4. Isocitrate => Glyoxylate. Reaction R00479.
5. Acetyl-CoA + Glyoxylate <=> (S)-Malate. (S)-Malate + CoA <=> Acetyl-CoA + H2O + Glyoxylate (R00472, EC 2.3.3.9). Catalysed by malate synthase: ACO34A_00245.
6. (S)-Malate <=> Oxaloacetate. Reaction R00342.

Further reactions:
Acetyl-CoA => Acetoacetyl-CoA. 2 Acetyl-CoA <=> CoA + Acetoacetyl-CoA (R00238, EC 2.3.1.9). Catalysed by acetyl-CoA C-acetyltransferase: ACO34A_29325.
Propanoyl-CoA => (S)-Methylmalonyl-CoA. ATP + Propanoyl-CoA + HCO3- <=> ADP + Orthophosphate + (S)-Methylmalonyl-CoA (R01859, EC 6.4.1.3). Catalysed by propionyl-CoA carboxylase beta subunit: ACO34A_17985.
D-Ribulose 1,5-bisphosphate => 2-Phosphoglycolate + 3-Phospho-D-glycerate. D-Ribulose 1,5-bisphosphate + Oxygen <=> 3-Phospho-D-glycerate + 2-Phosphoglycolate (R03140, EC 4.1.1.39). Catalysed by ribulose-bisphosphate carboxylase large chain: rbcL (ACO34A_18255).
2-Phosphoglycolate => Glycolate. 2-Phosphoglycolate + H2O <=> Glycolate + Orthophosphate (R01334, EC 3.1.3.18). Catalysed by phosphoglycolate phosphatase: ACO34A_05465, ACO34A_12165.
Glycine => L-Serine. 5,10-Methylenetetrahydrofolate + Glycine + H2O <=> Tetrahydrofolate + L-Serine (R00945, EC 2.1.2.1). Catalysed by glycine hydroxymethyltransferase: glyA (ACO34A_08735), glyA (ACO34A_27905).
Glycine => Ammonia. Glycine + Tetrahydrofolate + NAD+ <=> 5,10-Methylenetetrahydrofolate + Ammonia + CO2 + NADH + H+ (R01221, EC 1.4.1.27). Catalysed by dihydrolipoyl dehydrogenase: ACO34A_10835, ACO34A_21170; glycine cleavage system T protein (aminomethyltransferase): gcvT (ACO34A_12205).
Glycolaldehyde <=> Glycolate. Glycolaldehyde + NAD+ + H2O <=> Glycolate + NADH + H+ (R01333, EC 1.2.1.21). Catalysed by lactaldehyde dehydrogenase / glycolaldehyde dehydrogenase: ACO34A_21090.
L-Glutamate => L-Glutamine. ATP + L-Glutamate + Ammonia <=> ADP + Orthophosphate + L-Glutamine (R00253, EC 6.3.1.2). Catalysed by glutamine synthetase: ACO34A_04855.
4-Hydroxy-2-oxoglutarate <=> Pyruvate + Glyoxylate (R00470, EC 4.1.3.42). Catalysed by 2-dehydro-3-deoxyphosphogluconate aldolase / (4S)-4-hydroxy-2-oxoglutarate aldolase: ACO34A_17165.

The pathway described above: Glyoxylate and dicarboxylate metabolism - Rhizobium sp. ACO-34A
KEGG pathway rhia00630
Class: Metabolism > Carbohydrate metabolism

Modules complete in this genome:
Glyoxylate cycle (M00012)
